Cardiolipin Biosynthesis CL(18:0/18:1(11Z)/18:3(9Z,12Z,15Z)/20:0) (SMP0081377, PW082393)

Organism: Arabidopsis thaliana
Category: Metabolic

Description
Cardiolipin (CL) is an important component of the inner mitochondrial membrane, and it is essential for the optimal function of numerous enzymes that are involved in mitochondrial energy metabolism (Wikipedia). Cardiolipin biosynthesis occurs mainly in the mitochondria. All membrane-localized enzymes are coloured dark green in the image. First, dihydroxyacetone phosphate (or glycerone phosphate) from glycolysis is used by the chloroplastic enzyme glycerol-3-phosphate dehydrogenase [NAD(+)] to synthesize sn-glycerol 3-phosphate. Second, the mitochondrial enzyme glycerol-3-phosphate acyltransferase esterifies an acyl-group to the sn-1 position of sn-glycerol 3-phosphate to form 1-acyl-sn-glycerol 3-phosphate (lysophosphatidic acid or LPA). Third, the enzyme 1-acyl-sn-glycerol-3-phosphate acyltransferase converts LPA into phosphatidic acid (PA or 1,2-diacyl-sn-glycerol 3-phosphate) by esterifying an acyl-group to the sn-2 position of the glycerol backbone. PA is then transferred to the inner mitochondrial membrane to continue cardiolipin synthesis. Fourth, magnesium-dependent phosphatidate cytidylyltransferase catalyzes the conversion of PA into CDP-diacylglycerol. Fifth, CDP-diacylglycerol--glycerol-3-phosphate 3-phosphatidyltransferase synthesizes phosphatidylglycerophosphate (PGP). Sixth, phosphatidylglycerophosphatase and protein-tyrosine phosphatase dephosphorylates PGP to form phosphatidylglycerol (PG). Last, cardiolipin synthase catalyzes the synthesis of cardiolipin by transferring a phosphatidyl group from a second CDP-diacylglycerol to PG. It requires a divalent metal cation cofactor.

Proteins
Cardiolipin synthase (CMP-forming), mitochondrial (CLS, Q93YW7); Phosphatidate cytidylyltransferase 1 (CDS1, O04928); 1-acyl-sn-glycerol-3-phosphate acyltransferase 3 (LPAT3, Q9SYC8); Putative dual specificity protein phosphatase DSP8 (AT2G35680, Q9ZQP1); glycerol-3-phosphate acyltransferase 1 (GPAT1, Q9SHJ5); CDP-diacylglycerol--glycerol-3-phosphate 3-phosphatidyltransferase 1, chloroplastic (PGP1, O80952); Glycerol-3-phosphate dehydrogenase [NAD(+)] 1, chloroplastic (DHAPRD, Q9SCX9)

Metabolites
CDP-DG(18:0/18:1(11Z)); CDP-DG(18:3(9Z,12Z,15Z)/20:0); CL(18:0/18:1(11Z)/18:3(9Z,12Z,15Z)/20:0); Coenzyme A; Cytidine monophosphate; Cytidine triphosphate; Dihydroxyacetone phosphate; Glycerol 3-phosphate; Hydrogen Ion; LPA(18:0/0:0); NAD; NADH; PA(18:0/18:1(11Z)); PG(18:0/18:1(11Z)); PGP(18:0/18:1(11Z)); Phosphate; Pyrophosphate; Stearoyl-CoA; Water; cis-Vaccenoyl-CoA

Reactions and transport
1. NADH + Dihydroxyacetone phosphate + Hydrogen Ion => NAD + Glycerol 3-phosphate; catalyst: Glycerol-3-phosphate dehydrogenase [NAD(+)], chloroplastic (DHAPRD)
2. Stearoyl-CoA + Glycerol 3-phosphate => Coenzyme A + LPA(18:0/0:0); catalyst: glycerol-3-phosphate acyltransferase 1 (GPAT1)
3. LPA(18:0/0:0) + cis-Vaccenoyl-CoA => Coenzyme A + PA(18:0/18:1(11Z)); catalyst: 1-acyl-sn-glycerol-3-phosphate acyltransferase 3 (LPAT3)
4. Transport: PA(18:0/18:1(11Z)) [Mitochondrial Outer Membrane] => PA(18:0/18:1(11Z)) [Mitochondrial Inner Membrane]
5. Cytidine triphosphate + PA(18:0/18:1(11Z)) => CDP-DG(18:0/18:1(11Z)) + Pyrophosphate; catalyst: Phosphatidate cytidylyltransferase 1 (CDS1); EC 2.7.7.41
6. CDP-DG(18:0/18:1(11Z)) + Glycerol 3-phosphate => Cytidine monophosphate + PGP(18:0/18:1(11Z)); catalyst: CDP-diacylglycerol--glycerol-3-phosphate 3-phosphatidyltransferase 1, chloroplastic (PGP1); EC 2.7.8.5
7. Water + PGP(18:0/18:1(11Z)) => PG(18:0/18:1(11Z)) + Phosphate; catalyst: Putative dual specificity protein phosphatase DSP8 (AT2G35680)
8. PG(18:0/18:1(11Z)) + CDP-DG(18:3(9Z,12Z,15Z)/20:0) => Cytidine monophosphate + CL(18:0/18:1(11Z)/18:3(9Z,12Z,15Z)/20:0); catalyst: Cardiolipin synthase (CMP-forming), mitochondrial (CLS)

Linked pathways
Glycolysis via Dihydroxyacetone phosphate